One subsystem of P1_B11 (Mvgnu/glyclact), a genome-scale metabolic model of an organism or community that the file does not name: 23 reactions and 26 genes.
The model file names no subsystems; reactions are grouped by the subsystem or pathway that their identifiers have in BiGG, VMH, KEGG or MetaCyc, so a group may be only a fragment of its pathway.

- Starch => Dextrin in the extracellular space. Alpha amylase (EC 3.2.1.1), encoded by MHIAMECG_03322.
- H2O + NAD+ + Propanal => 2 H+ + NADH + Propionate (n-C3:0) in the cytosol. Aldehyde dehydrogenase  propanal  NAD, encoded by MHIAMECG_01892 or MHIAMECG_02157 or MHIAMECG_03900.
- Aminoacetaldehyde C2H5NO + H2O + NAD+ => Glycine + 2 H+ + NADH in the cytosol. Aldehyde dehydrogenase  aminoacetaldehyde  NAD, encoded by MHIAMECG_01892 or MHIAMECG_02157 or MHIAMECG_03900.
- H2O + S Methylmalonate semialdehyde + NAD+ => 2 H+ + Methylmalonate + NADH in the cytosol. Aldehyde dehydrogenase  methylmalonate semialdehyde  NAD, encoded by MHIAMECG_01892 or MHIAMECG_02157 or MHIAMECG_03900.
- H2O + NAD+ + Pentanal => 2 H+ + NADH + Pentanoate in the cytosol. Aldehyde dehydrogenase  pentanal  NAD (EC 1.2.1.19, 1.2.1.24, 1.2.1.3), encoded by MHIAMECG_01892 or MHIAMECG_02157 or MHIAMECG_03900.
- H2O + Hexanal + NAD+ => 2 H+ + Hexanoate (n-C6:0) + NADH in the cytosol. Aldehyde dehydrogenase  hexanal  NAD (EC 1.2.1.3, 1.2.1.36, 1.2.1.48, 1.2.1.5), encoded by MHIAMECG_01892 or MHIAMECG_02157 or MHIAMECG_03900.
- L-Arabinose + H+ + NADPH <=> L Arabinitol + NADP+ in the cytosol. Arabinose reductase (EC 1.1.1.2, 1.1.1.21), encoded by MHIAMECG_00470 or MHIAMECG_01075.
- Cellobiose + H2O => 2 D-Glucose in the extracellular space. Beta glucosidase  cellobiose (EC 3.2.1.21, 3.2.1.74), encoded by MHIAMECG_01845 or MHIAMECG_03291.
- H2O + Alpha Methyl D glucoside => D-Glucose + Methanol in the extracellular space. Beta glucosidase  methyl alpha D glucoside (EC 3.2.1.21), encoded by MHIAMECG_01845.
- H2O + Beta Methylglucoside => D-Glucose + Methanol in the extracellular space. Beta glucosidase (EC 3.2.1.21), encoded by MHIAMECG_01845.
- Formamide + H2O => Formate + Ammonium in the cytosol. FORAMD (EC 3.5.1.49), no gene assigned.
- D Galactarate => 5 Dehydro 4 deoxy D glucarate + H2O in the cytosol. Galactarate dehydratase (EC 4.2.1.42), no gene assigned.
- 5 Dehydro 4 deoxy D glucarate => 2 Hydroxy 3 oxopropanoate + Pyruvate in the cytosol. 5 dehydro 4 deoxyglucarate aldolase (EC 4.1.2.20), no gene assigned.
- (R)-Glycerate + NAD+ <=> 2 Hydroxy 3 oxopropanoate + H+ + NADH in the cytosol. 2 hydroxy 3 oxopropionate reductase  NAD (EC 1.1.1.60), encoded by MHIAMECG_02382.
- 2 Glyoxylate + H+ => 2 Hydroxy 3 oxopropanoate + CO2 in the cytosol. Glyoxalate carboligase (EC 4.1.1.47), encoded by MHIAMECG_03668.
- ATP + D Gluconate <=> 6-Phospho-D-gluconate + ADP + H+ in the cytosol. Gluconokinase (EC 2.7.1.12), encoded by MHIAMECG_00917.
- 2-Inosose + ATP => ADP + Dihydroxyacetone phosphate + 2 H+ + Malonate semialdehyde in the cytosol. Inositol catabolic reactions  lumped, encoded by MHIAMECG_01872 and MHIAMECG_01877 and MHIAMECG_01878 and MHIAMECG_01879 and MHIAMECG_01880.
- Alpha L Arabinan + 3 H2O => 3 L-Arabinose in the extracellular space. Alpha N arabinofuranosidase, encoded by MHIAMECG_00417 or MHIAMECG_00438.
- 2-Methylcitrate <=> Methylisocitrate in the cytosol. Methyl cis aconitase, encoded by MHIAMECG_00038.
- Dextrin + 2 H2O => 2 D-Glucose in the cytosol. Maltodextrin glucosidase  dextrin, encoded by MHIAMECG_03340.
- H2O + Salicin 6-phosphate => 2 Hydroxymethyl phenol + D-Glucose 6-phosphate in the cytosol. Salicin 6 phosphate glucohydrolase (EC 3.2.1.86), encoded by MHIAMECG_01775 or MHIAMECG_03932.
- FADH2 [cytosol] + 2 H+ [extracellular space] + Menaquinone 7 [cytosol] => FAD [cytosol] + 2 H+ [cytosol] + Menaquinol 7 [cytosol]. Succinate dehydrogenase, encoded by MHIAMECG_00409 and MHIAMECG_00410 and MHIAMECG_00411.
- H+ + L-tartrate => CO2 + (R)-Glycerate in the cytosol. Tartrate decarboxylase (EC 4.1.1.73), encoded by MHIAMECG_03009.

Subsystem: Carbohydrates and related molecules